Vitamin B2 metabolism in Klebsiella pneumoniae NTUH K2044
Subsystem of AGORA2 Klebsiella pneumoniae NTUH K2044, a genome-scale metabolic model of Klebsiella pneumoniae NTUH K2044, version 2.01. It holds 16 reactions and 24 genes.
Reactions are grouped by the subsystem they have in other AGORA2 strains.

reaction | equation | compartment | EC | gene rule | PMID
3,4-Dihydroxy-2-butanone-4-phosphate synthase | D-ribulose 5-phosphate(2-) → 3,4-dihydroxy-2-butanone 4-phosphate + Formate + H+ | cytoplasm | 4.1.99.12 | 484021.4.4156_6.peg | -
riboflavin synthase | 4-(1-D-Ribitylamino)-5-aminouracil + 3,4-dihydroxy-2-butanone 4-phosphate → 6,7-Dimethyl-8-(1-D-ribityl)lumazine + 2 H2O + phosphate | cytoplasm | 2.5.1.9 | 484021.4.1070_8.peg | -
riboflavin synthase | 2 6,7-Dimethyl-8-(1-D-ribityl)lumazine → 4-(1-D-Ribitylamino)-5-aminouracil + Riboflavin | cytoplasm | 2.5.1.9 | 484021.4.2697_10.peg | -
CTP:riboflavin 5-phosphotransferase | CTP + Riboflavin ⇌ CDP + FMN + H+ | cytoplasm | - | WP_002917950.1 | -
Acid Phosphatase (FMN) | FMN + H2O → phosphate + Riboflavin | cytoplasm | 3.1.3.2 | WP_012737702.1 or WP_004151530.1 | -
Riboflavin Kinase | ATP + Riboflavin → ADP + FMN + H+ | cytoplasm | 2.7.1.26 | 484021.4.729_17_19.peg | -
FMN Adenylyltransferase | ATP + FMN + H+ → FAD + Diphosphate | cytoplasm | 2.7.7.2 | 484021.4.729_17_19.peg | -
FMN reductase | FMN + H+ + NADH → Reduced FMN + NAD+ | cytoplasm | 1.5.1.29 | WP_014907862.1 or KP1_RS09165 or WP_014907085.1 or KP1_RS19670 | -
diaminohydroxyphosphoribosylaminopryrimidine deaminase (25drapp) | 2,5-Diamino-6-(ribosylamino)-4-(3H)-pyrimidinone 5-phosphate + H2O + H+ → 5-Amino-6-(5-phosphoribosylamino)uracil + Ammonium | cytoplasm | 3.5.4.26 | 484021.4.1069_2_5.peg | -
5-amino-6-(5-phosphoribosylamino)uracil reductase | 5-Amino-6-(5-phosphoribosylamino)uracil + H+ + NADPH → 5-Amino-6-(5-phosphoribitylamino)uracil + NADP+ | cytoplasm | 1.1.1.193 | 484021.4.1069_2_5.peg | -
pyrimidine phosphatase | 5-Amino-6-(5-phosphoribitylamino)uracil + H2O → 4-(1-D-Ribitylamino)-5-aminouracil + phosphate | cytoplasm | 3.1.3.- | WP_002911505.1 | -
Ferroxidase | 4 Fe2+ + 4 H+ + O2 → 4 Fe3+ + 2 H2O | cytoplasm | 1.16.3.1 | KP1_RS08490 | -
GTP cyclohydrolase II | GTP + 3 H2O → 2,5-Diamino-6-hydroxy-4-(5-phosphoribosylamino)-pyrimidine + Formate + 2 H+ + Diphosphate | cytoplasm | 3.5.4.25 | 484021.4.2023.peg | -
diaminohydroxyphosphoribosylaminopyrimidine deaminase | 2,5-Diamino-6-hydroxy-4-(5-phosphoribosylamino)-pyrimidine + H2O + H+ → 5-Amino-6-(5-phosphoribosylamino)uracil + Ammonium | cytoplasm | 3.5.4.26 | (KP1_RS05845 and (KP1_RS05845 or WP_012737448.1)) or KP1_RS13255 or WP_014907556.1 | -
GTP diphosphokinase | ATP + GTP → AMP + Guanosine 3-diphosphate 5-triphosphate + H+ | cytoplasm | 2.7.6.5 | KP1_RS20540 or KP1_RS24950 | -
5-Nucleotidase (dTMP) | H2O + NMN → phosphate + N-Ribosylnicotinamide | cytoplasm | 3.1.3.35, 3.1.3.5, 3.1.3.89 | KP1_RS06340 or KP1_RS00465 or KP1_RS01505 | -

Genes: WP_012737702.1, WP_004151530.1, 484021.4.1069_2_5.peg, 484021.4.4156_6.peg, KP1_RS05845, WP_012737448.1, KP1_RS13255, WP_014907556.1, KP1_RS08490, 484021.4.729_17_19.peg, WP_014907862.1, KP1_RS09165, WP_014907085.1, KP1_RS19670, 484021.4.2023.peg, KP1_RS20540, KP1_RS24950, KP1_RS06340, KP1_RS00465, KP1_RS01505, WP_002911505.1, WP_002917950.1, 484021.4.1070_8.peg, 484021.4.2697_10.peg